Path2Models BMID000000141660: Streptomycin biosynthesis
Organism: Staphylococcus aureus (strain COL)
3 reactions and 3 genes.
The model assigns no subsystems; reactions are grouped by the KEGG pathway of their KEGG reaction, so a group may be only a fragment of its pathway. Arrows are two-way because the pipeline did not curate directions.

reaction | equation | compartment | EC | gene rule | PMID
ATP:D-glucose 6-phosphotransferase | H(+) + beta-D-glucose 6-phosphate(2-) + ADP <=> ATP + D-glucopyranose | intracellular | 2.7.1.1, 2.7.1.2 | SACOL1604 | -
1D-myo-Inositol 3-phosphate phosphohydrolase | H2O + 1D-myo-inositol 3-phosphate(2-) <=> myo-inositol + phosphate | intracellular | 3.1.3.25 | SACOL1116 | -
alpha-D-Glucose 1-phosphate 1,6-phosphomutase | beta-D-glucose 6-phosphate(2-) <=> alpha-D-glucose 1-phosphate(2-) | intracellular | 5.4.2.2, 5.4.2.5 | SACOL2501 | -

Genes: SACOL1604, SACOL1116, SACOL2501